Pathway: Nitrogen cycle - Polycladomyces abyssicola
KEGG pathway pabs01310
Organism: Polycladomyces abyssicola (Prokaryotes > Bacteria > Bacilli > Polycladomyces)
Projected from a reference pathway through KEGG orthologs, so not all of it need apply to this organism.
Class: Pathway map

## Assimilatory nitrate reduction, nitrate => ammonia (module M00531, complete in this genome)
1) Nitrate => Nitrite. Nitrite + Acceptor + H2O <=> Nitrate + Reduced acceptor (R00798, EC 1.7.99.-). Catalysed by assimilatory nitrate reductase catalytic subunit: nasC (JIR001_05850).
2) Nitrite => Ammonia. Ammonia + 2 H2O + 6 Oxidized ferredoxin <=> Nitrite + 6 Reduced ferredoxin + 6 H+ (R00790, EC 1.7.7.1). Catalysed by ferredoxin-nitrite reductase: JIR001_25700.

## Modules complete in this genome
* Assimilatory nitrate reduction, nitrate => ammonia (M00531)
